# Microbial metabolism in diverse environments - Rufibacter sp. DG15C
KEGG pathway rud01120
Organism: Rufibacter sp. DG15C (Prokaryotes > Bacteria > Bacteroidota > Rufibacter)
The steps and any description are KEGG's general ones. This genome's genes are matched to them by orthology.
Class: Pathway map

[Pentose phosphate pathway, non-oxidative phase, fructose-6P => ribose-5P (module M00007, complete in this genome)]
Step 1: D-Fructose 6-phosphate + D-Glyceraldehyde 3-phosphate <=> D-Erythrose 4-phosphate + D-Xylulose 5-phosphate (R01067, EC 2.2.1.1). Catalysed by transketolase: TH61_17015, TH61_17025.
Step 2: D-Erythrose 4-phosphate + D-Fructose 6-phosphate <=> Sedoheptulose 7-phosphate + D-Glyceraldehyde 3-phosphate. Sedoheptulose 7-phosphate + D-Glyceraldehyde 3-phosphate <=> D-Erythrose 4-phosphate + D-Fructose 6-phosphate (R08575, EC 2.2.1.2). Catalysed by transaldolase: TH61_13585.
Step 3: Sedoheptulose 7-phosphate + D-Glyceraldehyde 3-phosphate <=> D-Ribose 5-phosphate + D-Xylulose 5-phosphate (R01641, EC 2.2.1.1). Catalysed by transketolase: TH61_17015, TH61_17025.
Step 4: D-Xylulose 5-phosphate <=> D-Ribulose 5-phosphate. D-Ribulose 5-phosphate <=> D-Xylulose 5-phosphate (R01529, EC 5.1.3.1). Catalysed by ribulose-phosphate 3-epimerase: TH61_14780.
Step 5: D-Ribulose 5-phosphate <=> D-Ribose 5-phosphate. D-Ribose 5-phosphate <=> D-Ribulose 5-phosphate (R01056, EC 5.3.1.6). Catalysed by ribose 5-phosphate isomerase B: TH61_05885.

[Reductive pentose phosphate cycle (Calvin cycle) (module M00165, partly present)]
Step 1: CO2 + D-Ribulose 1,5-bisphosphate <=> 3-Phospho-D-glycerate. Reaction R00024. No gene is listed for this step.
Step 2: 3-Phospho-D-glycerate <=> 3-Phospho-D-glyceroyl phosphate. ATP + 3-Phospho-D-glycerate <=> ADP + 3-Phospho-D-glyceroyl phosphate (R01512, EC 2.7.2.3). Catalysed by phosphoglycerate kinase: pgk (TH61_17520).
Step 3: 3-Phospho-D-glyceroyl phosphate <=> D-Glyceraldehyde 3-phosphate. D-Glyceraldehyde 3-phosphate + Orthophosphate + NAD+ <=> 3-Phospho-D-glyceroyl phosphate + NADH + H+ (R01061, EC 1.2.1.12). Catalysed by glyceraldehyde 3-phosphate dehydrogenase (phosphorylating): TH61_13170.
Step 4: D-Glyceraldehyde 3-phosphate <=> Glycerone phosphate (R01015, EC 5.3.1.1). Catalysed by triosephosphate isomerase (TIM): TH61_04235.
Step 5: D-Glyceraldehyde 3-phosphate + Glycerone phosphate <=> D-Fructose 1,6-bisphosphate. D-Fructose 1,6-bisphosphate <=> Glycerone phosphate + D-Glyceraldehyde 3-phosphate (R01068, EC 4.1.2.13). Catalysed by fructose-bisphosphate aldolase, class II: TH61_06215; fructose-bisphosphate aldolase, class I: TH61_02705.
Step 6: D-Fructose 1,6-bisphosphate <=> D-Fructose 6-phosphate. D-Fructose 1,6-bisphosphate + H2O <=> D-Fructose 6-phosphate + Orthophosphate (R00762, EC 3.1.3.11). Catalysed by fructose-1,6-bisphosphatase I: TH61_02230, TH61_16835.
Step 7: D-Fructose 6-phosphate + D-Glyceraldehyde 3-phosphate <=> D-Erythrose 4-phosphate + D-Xylulose 5-phosphate. Reaction R01067 (TH61_17015, TH61_17025), as in step 1 of module M00007.
Step 8: D-Erythrose 4-phosphate + Glycerone phosphate <=> Sedoheptulose 1,7-bisphosphate. Sedoheptulose 1,7-bisphosphate <=> Glycerone phosphate + D-Erythrose 4-phosphate (R01829, EC 4.1.2.13). Catalysed by fructose-bisphosphate aldolase, class II: TH61_06215; fructose-bisphosphate aldolase, class I: TH61_02705.
Step 9: From the product of step 7: D-Erythrose 4-phosphate + D-Fructose 6-phosphate <=> Sedoheptulose 7-phosphate + D-Glyceraldehyde 3-phosphate. Reaction R08575 (TH61_13585), as in step 2 of module M00007.
Step 10: From the product of step 8: Sedoheptulose 1,7-bisphosphate <=> Sedoheptulose 7-phosphate. Reaction R01845. No gene is listed for this step.
Step 11: Sedoheptulose 7-phosphate + D-Glyceraldehyde 3-phosphate <=> D-Ribose 5-phosphate + D-Xylulose 5-phosphate. Reaction R01641 (TH61_17015, TH61_17025), as in step 3 of module M00007.
Step 12: D-Ribose 5-phosphate <=> D-Ribulose 5-phosphate. Reaction R01056 (TH61_05885), as in step 5 of module M00007.
Step 13: From the product of step 11: D-Xylulose 5-phosphate <=> D-Ribulose 5-phosphate. Reaction R01529 (TH61_14780), as in step 4 of module M00007.
Step 14: D-Ribulose 5-phosphate <=> D-Ribulose 1,5-bisphosphate. Reaction R01523. No gene is listed for this step.

[Pentose phosphate pathway (Pentose phosphate cycle) (module M00004, partly present)]
Step 1: beta-D-Glucose 6-phosphate <=> D-Glucono-1,5-lactone 6-phosphate. Reaction R02736 or R10907. No gene is listed for this step.
Step 2: D-Glucono-1,5-lactone 6-phosphate <=> 6-Phospho-D-gluconate. D-Glucono-1,5-lactone 6-phosphate + H2O <=> 6-Phospho-D-gluconate (R02035, EC 3.1.1.31). Catalysed by 6-phosphogluconolactonase: TH61_02980.
Step 3: 6-Phospho-D-gluconate <=> D-Ribulose 5-phosphate. Reaction R01528 or R10221. No gene is listed for this step.
Step 4: D-Ribulose 5-phosphate <=> D-Xylulose 5-phosphate. Reaction R01529 (TH61_14780), as in step 4 of module M00007.
Step 5: From the product of step 3: D-Ribulose 5-phosphate <=> D-Ribose 5-phosphate. Reaction R01056 (TH61_05885), as in step 5 of module M00007.
Step 6: D-Ribose 5-phosphate + D-Xylulose 5-phosphate <=> Sedoheptulose 7-phosphate + D-Glyceraldehyde 3-phosphate. Reaction R01641 (TH61_17015, TH61_17025), as in step 3 of module M00007.
Step 7: Sedoheptulose 7-phosphate + D-Glyceraldehyde 3-phosphate <=> D-Erythrose 4-phosphate + D-Fructose 6-phosphate. Reaction R08575 (TH61_13585), as in step 2 of module M00007.
Step 8: D-Erythrose 4-phosphate + D-Xylulose 5-phosphate <=> D-Fructose 6-phosphate + D-Glyceraldehyde 3-phosphate. Reaction R01067 (TH61_17015, TH61_17025), as in step 1 of module M00007.
Step 9: D-Fructose 6-phosphate <=> alpha-D-Glucose 6-phosphate. alpha-D-Glucose 6-phosphate <=> D-Fructose 6-phosphate (R13199, EC 5.3.1.9). Catalysed by glucose-6-phosphate isomerase: pgi (TH61_10240).
Step 10: alpha-D-Glucose 6-phosphate <=> beta-D-Glucose 6-phosphate (R02739, EC 5.3.1.9). Catalysed by glucose-6-phosphate isomerase: pgi.

[Reductive citrate cycle (Arnon-Buchanan cycle) (module M00173, partly present)]
Step 1: Acetyl-CoA <=> Pyruvate. Reaction R01196 or R10866. No gene is listed for this step.
Step 2: Pyruvate <=> Phosphoenolpyruvate. Reaction R00199 or R00206. No gene is listed for this step.
Step 3: Phosphoenolpyruvate <=> Oxaloacetate. Reaction R00345. No gene is listed for this step.
  Alternative to steps 2-3: Pyruvate <=> Oxaloacetate. ATP + Pyruvate + HCO3- <=> ADP + Orthophosphate + Oxaloacetate (R00344, EC 6.4.1.1). Catalysed by pyruvate carboxylase: TH61_13425.
Step 4: Oxaloacetate <=> (S)-Malate. (S)-Malate + NAD+ <=> Oxaloacetate + NADH + H+ (R00342, EC 1.1.1.37). Catalysed by malate dehydrogenase: TH61_01850.
Step 5: (S)-Malate <=> Fumarate. (S)-Malate <=> Fumarate + H2O (R01082, EC 4.2.1.2). Catalysed by fumarate hydratase, class II: fumC (TH61_06310).
Step 6: Fumarate <=> Succinate. Quinone + Succinate <=> Hydroquinone + Fumarate (R02164, EC 1.3.5.1). Catalysed by succinate dehydrogenase flavoprotein subunit: sdhA (TH61_17725); succinate dehydrogenase iron-sulfur subunit: TH61_17730; succinate dehydrogenase cytochrome b subunit: TH61_17720.
Step 7: Succinate <=> Succinyl-CoA. ATP + Succinate + CoA <=> ADP + Orthophosphate + Succinyl-CoA (R00405, EC 6.2.1.5). Catalysed by succinyl-CoA synthetase alpha subunit: TH61_03380; succinyl-CoA synthetase beta subunit: sucC (TH61_17545).
Step 8: Succinyl-CoA <=> 2-Oxoglutarate. Reaction R01197. No gene is listed for this step.
Step 9: 2-Oxoglutarate <=> Isocitrate. Isocitrate + NADP+ <=> 2-Oxoglutarate + CO2 + NADPH + H+ (R00267, EC 1.1.1.42). Catalysed by isocitrate dehydrogenase: TH61_03570.
Step 10: Isocitrate <=> cis-Aconitate. Isocitrate <=> cis-Aconitate + H2O (R01900, EC 4.2.1.3). Catalysed by aconitate hydratase: TH61_17660.
Step 11: cis-Aconitate <=> Citrate. Citrate <=> cis-Aconitate + H2O (R01325, EC 4.2.1.3). Catalysed by aconitate hydratase: TH61_17660.
Step 12: Citrate <=> (3S)-Citryl-CoA. Reaction R01322. No gene is listed for this step.
Step 13: (3S)-Citryl-CoA <=> Oxaloacetate + Acetyl-CoA. Reaction R00354. No gene is listed for this step.

[Methylcitrate cycle (module M00982, partly present)]
Step 1: Oxaloacetate + Propanoyl-CoA <=> 2-Methylcitrate. Reaction R00931. No gene is listed for this step.
Step 2: 2-Methylcitrate <=> 2-Methyl-trans-aconitate. Reaction R11263. No gene is listed for this step.
Step 3: 2-Methyl-trans-aconitate <=> (Z)-But-2-ene-1,2,3-tricarboxylate. Reaction R11264. No gene is listed for this step.
Step 4: (Z)-But-2-ene-1,2,3-tricarboxylate <=> (2S,3R)-3-Hydroxybutane-1,2,3-tricarboxylate. (2S,3R)-3-Hydroxybutane-1,2,3-tricarboxylate <=> (Z)-But-2-ene-1,2,3-tricarboxylate + H2O (R04425, EC 4.2.1.99). Catalysed by aconitate hydratase A / 2-methylisocitrate dehydratase: TH61_17660.
Step 5: (2S,3R)-3-Hydroxybutane-1,2,3-tricarboxylate <=> Succinate. Reaction R00409. No gene is listed for this step.
Step 6: Succinate <=> Fumarate. Reaction R02164 (sdhA, TH61_17730, TH61_17720), as in step 6 of module M00173.
Step 7: Fumarate <=> (S)-Malate. Reaction R01082 (fumC), as in step 5 of module M00173.
Step 8: (S)-Malate <=> Oxaloacetate. Reaction R00342 (TH61_01850), as in step 4 of module M00173. Alternatively: (S)-Malate + Quinone <=> Oxaloacetate + Hydroquinone (R00361, EC 1.1.5.4). Catalysed by malate dehydrogenase (quinone): TH61_14235.

[Coenzyme M biosynthesis (module M00358, partly present)]
Step 1: Phosphoenolpyruvate <=> (2R)-O-Phospho-3-sulfolactate. (2R)-O-Phospho-3-sulfolactate <=> Sulfite + Phosphoenolpyruvate (R07476, EC 4.4.1.19). Catalysed by phosphosulfolactate synthase: TH61_09245.
Step 2: (2R)-O-Phospho-3-sulfolactate <=> (2R)-3-Sulfolactate. (2R)-O-Phospho-3-sulfolactate + H2O <=> (2R)-3-Sulfolactate + Orthophosphate (R05789, EC 3.1.3.71). Catalysed by 2-phosphosulfolactate phosphatase: TH61_02380.
Step 3: (2R)-3-Sulfolactate <=> 3-Sulfopyruvate. (2R)-3-Sulfolactate + NAD+ <=> 3-Sulfopyruvate + NADH + H+ (R07136, EC 1.1.1.337, 1.1.1.37). Catalysed by malate dehydrogenase: TH61_01850; L-2-hydroxycarboxylate dehydrogenase (NAD+): TH61_09780.
Step 4: 3-Sulfopyruvate <=> Sulfoacetaldehyde. Reaction R05774. No gene is listed for this step.
Step 5: Sulfoacetaldehyde <=> Coenzyme M. Reaction R09153. No gene is listed for this step.

[Further reactions]
  Acetyl-CoA <=> Malonyl-CoA. ATP + Acetyl-CoA + HCO3- <=> ADP + Orthophosphate + Malonyl-CoA (R00742, EC 6.4.1.2). Catalysed by acetyl-CoA carboxylase, biotin carboxylase subunit: TH61_13285; acetyl-CoA carboxylase carboxyl transferase subunit alpha: TH61_15435; acetyl-CoA carboxylase biotin carboxyl carrier protein: TH61_13290.
  3-Hydroxypropionyl-CoA <=> Propenoyl-CoA. 3-Hydroxypropionyl-CoA <=> Propenoyl-CoA + H2O (R03045, EC 4.2.1.17). Catalysed by enoyl-CoA hydratase: TH61_02240.
  Propanoyl-CoA <=> (S)-Methylmalonyl-CoA. ATP + Propanoyl-CoA + HCO3- <=> ADP + Orthophosphate + (S)-Methylmalonyl-CoA (R01859, EC 6.4.1.3). Catalysed by propionyl-CoA carboxylase beta subunit: TH61_01670.
  (S)-Methylmalonyl-CoA <=> (R)-Methylmalonyl-CoA. (R)-Methylmalonyl-CoA <=> (S)-Methylmalonyl-CoA (R02765, EC 5.1.99.1). Catalysed by methylmalonyl-CoA/ethylmalonyl-CoA epimerase: TH61_00745.
  (R)-Methylmalonyl-CoA <=> Succinyl-CoA (R00833, EC 5.4.99.2). Catalysed by methylmalonyl-CoA mutase: TH61_02075, TH61_02090.
  Succinate semialdehyde <=> 4-Hydroxybutanoic acid. 4-Hydroxybutanoic acid + NADP+ <=> Succinate semialdehyde + H+ + NADPH (R09281, EC 1.1.1.-). Catalysed by glyoxylate/succinic semialdehyde reductase: TH61_01360.
  Crotonoyl-CoA <=> (S)-3-Hydroxybutanoyl-CoA. (S)-3-Hydroxybutanoyl-CoA <=> Crotonoyl-CoA + H2O (R03026, EC 4.2.1.17). Catalysed by enoyl-CoA hydratase: TH61_02240.
  (S)-3-Hydroxybutanoyl-CoA <=> Acetoacetyl-CoA. (S)-3-Hydroxybutanoyl-CoA + NAD+ <=> Acetoacetyl-CoA + NADH + H+ (R01975, EC 1.1.1.35). Catalysed by 3-hydroxyacyl-CoA dehydrogenase: TH61_04415.
  Acetoacetyl-CoA <=> Acetyl-CoA. 2 Acetyl-CoA <=> CoA + Acetoacetyl-CoA (R00238, EC 2.3.1.16, 2.3.1.9). Catalysed by acetyl-CoA C-acetyltransferase: TH61_16655; acetyl-CoA acyltransferase: TH61_04410.
  Catechol <=> 2-Hydroxymuconate semialdehyde. Catechol + Oxygen <=> 2-Hydroxymuconate semialdehyde (R00816, EC 1.13.11.2). Catalysed by catechol 2,3-dioxygenase: TH61_07550.
  2-Hydroxymuconate semialdehyde <=> 2-Hydroxymuconate. 2-Hydroxymuconate semialdehyde + NAD+ + H2O <=> 2-Hydroxymuconate + NADH + H+ (R02762, EC 1.2.1.85). Catalysed by aminomuconate-semialdehyde/2-hydroxymuconate-6-semialdehyde dehydrogenase: TH61_07810.
  4-Methylcatechol <=> 2-Hydroxy-5-methyl-cis,cis-muconic semialdehyde. 4-Methylcatechol + Oxygen <=> 2-Hydroxy-5-methyl-cis,cis-muconic semialdehyde (R05295, EC 1.13.11.2). Catalysed by catechol 2,3-dioxygenase: TH61_07550.
  2-Hydroxy-5-methyl-cis,cis-muconic semialdehyde <=> 2-Hydroxy-5-methyl-cis,cis-muconate. 2-Hydroxy-5-methyl-cis,cis-muconic semialdehyde + NAD+ + H2O <=> 2-Hydroxy-5-methyl-cis,cis-muconate + NADH + H+ (R05353, EC 1.2.1.85). Catalysed by aminomuconate-semialdehyde/2-hydroxymuconate-6-semialdehyde dehydrogenase: TH61_07810.
  (2S)-Ethylmalonyl-CoA <=> (2R)-Ethylmalonyl-CoA (R09979, EC 5.1.99.1). Catalysed by methylmalonyl-CoA/ethylmalonyl-CoA epimerase: TH61_00745.
  Oxaloacetate + Acetyl-CoA <=> Citrate. Citrate + CoA <=> Acetyl-CoA + H2O + Oxaloacetate (R00351, EC 2.3.3.1). Catalysed by citrate synthase: gltA (TH61_15585).
  Isocitrate <=> Oxalosuccinate. Isocitrate + NADP+ <=> Oxalosuccinate + NADPH + H+ (R01899, EC 1.1.1.42). Catalysed by isocitrate dehydrogenase: TH61_03570.
  Oxalosuccinate <=> 2-Oxoglutarate. Oxalosuccinate <=> 2-Oxoglutarate + CO2 (R00268, EC 1.1.1.42). Catalysed by isocitrate dehydrogenase: TH61_03570.
  2-Oxoglutarate <=> L-Glutamate. L-Glutamate + NADP+ + H2O <=> 2-Oxoglutarate + Ammonia + NADPH + H+ (R00248, EC 1.4.1.3). Catalysed by glutamate dehydrogenase (NAD(P)+): TH61_06495, TH61_07260.
  5-Oxopentanoate <=> Glutarate. 5-Oxopentanoate + NAD+ + H2O <=> Glutarate + NADH + H+ (R02401, EC 1.2.1.20). Catalysed by succinate-semialdehyde dehydrogenase / glutarate-semialdehyde dehydrogenase: TH61_17150.
  Glutaryl-CoA <=> Crotonoyl-CoA. Glutaryl-CoA + Electron-transferring flavoprotein <=> Crotonoyl-CoA + Reduced electron-transferring flavoprotein + CO2 (R02488, EC 1.3.8.6). Catalysed by glutaryl-CoA dehydrogenase: TH61_10910.
  L-2-Aminoadipate 6-semialdehyde <=> L-2-Aminoadipate (R13037). Catalysed by L-aminoadipate-semialdehyde dehydrogenase: TH61_09865.
  Glycine <=> L-Serine. 5,10-Methylenetetrahydrofolate + Glycine + H2O <=> Tetrahydrofolate + L-Serine (R00945, EC 2.1.2.1). Catalysed by glycine hydroxymethyltransferase: glyA (TH61_05895).
  2-Phospho-D-glycerate <=> Phosphoenolpyruvate. 2-Phospho-D-glycerate <=> Phosphoenolpyruvate + H2O (R00658, EC 4.2.1.11). Catalysed by enolase 1/2/3: eno (TH61_09730).
  Phenylacetyl-CoA <=> 2-(1,2-Epoxy-1,2-dihydrophenyl)acetyl-CoA. Phenylacetyl-CoA + Oxygen + NADPH + H+ <=> 2-(1,2-Epoxy-1,2-dihydrophenyl)acetyl-CoA + H2O + NADP+ (R09838, EC 1.14.13.149). Catalysed by ring-1,2-phenylacetyl-CoA epoxidase subunit PaaB: TH61_00650; ring-1,2-phenylacetyl-CoA epoxidase subunit PaaC: TH61_00655; ring-1,2-phenylacetyl-CoA epoxidase subunit PaaD: TH61_00660; ring-1,2-phenylacetyl-CoA epoxidase subunit PaaE: TH61_00675, TH61_16860.
  2-(1,2-Epoxy-1,2-dihydrophenyl)acetyl-CoA <=> 2-Oxepin-2(3H)-ylideneacetyl-CoA (R09837, EC 5.3.3.18). Catalysed by 2-(1,2-epoxy-1,2-dihydrophenyl)acetyl-CoA isomerase: TH61_07970.
  3-Oxo-5,6-dehydrosuberyl-CoA <=> 5-Carboxy-2-pentenoyl-CoA. 3-Oxo-5,6-dehydrosuberyl-CoA + CoA <=> 5-Carboxy-2-pentenoyl-CoA + Acetyl-CoA (R09839, EC 2.3.1.223). Catalysed by 2-(1,2-epoxy-1,2-dihydrophenyl)acetyl-CoA isomerase: TH61_07970.
  5-Carboxy-2-pentenoyl-CoA <=> (3S)-3-Hydroxyadipyl-CoA. 5-Carboxy-2-pentenoyl-CoA + H2O <=> (3S)-3-Hydroxyadipyl-CoA (R06942, EC 4.2.1.17). Catalysed by enoyl-CoA hydratase: TH61_02240.
  (3S)-3-Hydroxyadipyl-CoA <=> 3-Oxoadipyl-CoA. (3S)-3-Hydroxyadipyl-CoA + NAD+ <=> 3-Oxoadipyl-CoA + NADH + H+ (R06941, EC 1.1.1.157). Catalysed by 3-hydroxybutyryl-CoA dehydrogenase: TH61_06720, TH61_08580, TH61_14485.
  3-Oxoadipyl-CoA <=> Succinyl-CoA. Succinyl-CoA + Acetyl-CoA <=> CoA + 3-Oxoadipyl-CoA (R00829, EC 2.3.1.16). Catalysed by acetyl-CoA acyltransferase: TH61_04410.
  Coenzyme M 7-mercaptoheptanoylthreonine-phosphate heterodisulfide <=> Coenzyme B + Coenzyme M. Coenzyme M 7-mercaptoheptanoylthreonine-phosphate heterodisulfide + Dihydromethanophenazine <=> Coenzyme B + Coenzyme M + Methanophenazine (R04540, EC 1.8.98.1). Catalysed by heterodisulfide reductase subunit D: TH61_06835.
  Acetate <=> Acetyl-CoA. ATP + Acetate + CoA <=> AMP + Diphosphate + Acetyl-CoA (R00235, EC 6.2.1.1). Catalysed by acetyl-CoA synthetase: TH61_02410.
  10-Formyltetrahydrofolate <=> 5,10-Methenyltetrahydrofolate. 5,10-Methenyltetrahydrofolate + H2O <=> 10-Formyltetrahydrofolate + H+ (R01655, EC 3.5.4.9). Catalysed by methylenetetrahydrofolate dehydrogenase (NADP+) / methenyltetrahydrofolate cyclohydrolase: TH61_15600.
  5,10-Methenyltetrahydrofolate <=> 5,10-Methylenetetrahydrofolate. 5,10-Methylenetetrahydrofolate + NADP+ <=> 5,10-Methenyltetrahydrofolate + NADPH (R01220, EC 1.5.1.5). Catalysed by methylenetetrahydrofolate dehydrogenase (NADP+) / methenyltetrahydrofolate cyclohydrolase: TH61_15600.
  5,10-Methylenetetrahydrofolate <=> 5-Methyltetrahydrofolate. 5-Methyltetrahydrofolate + NAD+ <=> 5,10-Methylenetetrahydrofolate + NADH + H+ (R07168, EC 1.5.1.54). Catalysed by methylenetetrahydrofolate reductase (NADH): TH61_03220.
  L-Aspartate <=> 4-Phospho-L-aspartate. ATP + L-Aspartate <=> ADP + 4-Phospho-L-aspartate (R00480, EC 2.7.2.4). Catalysed by aspartate kinase: TH61_02235, TH61_16690.
  4-Phospho-L-aspartate <=> L-Aspartate 4-semialdehyde. L-Aspartate 4-semialdehyde + Orthophosphate + NADP+ <=> 4-Phospho-L-aspartate + NADPH + H+ (R02291, EC 1.2.1.11). Catalysed by aspartate-semialdehyde dehydrogenase: TH61_09135.
  D-Fructose 6-phosphate <=> D-Fructose 1,6-bisphosphate. ATP + D-Fructose 6-phosphate <=> ADP + D-Fructose 1,6-bisphosphate (R00756, EC 2.7.1.11). Catalysed by 6-phosphofructokinase 1: TH61_17065; 6-phosphofructokinase 2: TH61_05065.
  Oxaloacetate <=> Phosphoenolpyruvate. ATP + Oxaloacetate <=> ADP + Phosphoenolpyruvate + CO2 (R00341, EC 4.1.1.49). Catalysed by phosphoenolpyruvate carboxykinase (ATP): TH61_15395.
  (S)-Malate <=> Pyruvate + CO2. (S)-Malate + NADP+ <=> Pyruvate + CO2 + NADPH + H+ (R00216, EC 1.1.1.40). Catalysed by malate dehydrogenase (oxaloacetate-decarboxylating)(NADP+): TH61_03900.
  Sulfite <=> Hydrogen sulfide. Hydrogen sulfide + 3 NADP+ + 3 H2O <=> Sulfite + 3 NADPH + 3 H+ (R00858, EC 1.8.1.2). Catalysed by sulfite reductase (NADPH) flavoprotein alpha-component: TH61_12325.
  Nitrous oxide <=> Nitrogen. Nitrogen + 2 Ferricytochrome c + H2O <=> Nitrous oxide + 2 Ferrocytochrome c + 2 H+ (R02804, EC 1.7.2.4). Catalysed by nitrous-oxide reductase: TH61_17335.
  Acetaldehyde <=> Acetate. Acetaldehyde + NAD+ + H2O <=> Acetate + NADH + H+ (R00710, EC 1.2.1.3). Catalysed by aldehyde dehydrogenase (NAD+): TH61_08935.
  Glycolate <=> Glyoxylate. Glycolate + NADP+ <=> Glyoxylate + NADPH + H+ (R00465, EC 1.1.1.79). Catalysed by glyoxylate/succinic semialdehyde reductase: TH61_01360.
  Fumarate + Acetoacetate <=> 4-Fumarylacetoacetate. Acetoacetate + Fumarate <=> 4-Fumarylacetoacetate + H2O (R01364, EC 3.7.1.2). Catalysed by fumarylacetoacetase: TH61_10550.
  Pyruvate <=> Phosphoenolpyruvate. ATP + Pyruvate <=> ADP + Phosphoenolpyruvate (R00200, EC 2.7.1.40). Catalysed by pyruvate kinase: TH61_11255, TH61_15980.
  Pyruvate <=> Acetyl-CoA. Pyruvate + CoA + NAD+ <=> Acetyl-CoA + CO2 + NADH + H+ (R00209, EC 1.2.1.104). Catalysed by pyruvate dehydrogenase E1 component subunit alpha: TH61_06565; pyruvate dehydrogenase E1 component subunit beta: TH61_13725; dihydrolipoyl dehydrogenase: TH61_04510, TH61_05465, TH61_11930; pyruvate dehydrogenase E2 component (dihydrolipoyllysine-residue acetyltransferase): TH61_13380.
  Succinate semialdehyde <=> Succinate. Succinate semialdehyde + NAD+ + H2O <=> Succinate + NADH + H+ (R00713, EC 1.2.1.16). Catalysed by succinate-semialdehyde dehydrogenase / glutarate-semialdehyde dehydrogenase: TH61_17150.
  Succinate semialdehyde <=> Succinate. Succinate semialdehyde + NADP+ + H2O <=> Succinate + NADPH + H+ (R00714, EC 1.2.1.16, 1.2.1.79). Catalysed by succinate-semialdehyde dehydrogenase / glutarate-semialdehyde dehydrogenase: TH61_17150.
  (S)-3-Hydroxybutanoyl-CoA <=> Acetoacetyl-CoA. (S)-3-Hydroxybutanoyl-CoA + NADP+ <=> Acetoacetyl-CoA + NADPH + H+ (R01976, EC 1.1.1.157). Catalysed by 3-hydroxybutyryl-CoA dehydrogenase: TH61_06720, TH61_08580, TH61_14485.
  L-Glutamate <=> 2-Oxoglutarate. L-Glutamate + NAD+ + H2O <=> 2-Oxoglutarate + Ammonia + NADH + H+ (R00243, EC 1.4.1.3). Catalysed by glutamate dehydrogenase (NAD(P)+): TH61_06495, TH61_07260.
  2-Oxoglutarate <=> Succinyl-CoA. 2-Oxoglutarate + CoA + NAD+ <=> Succinyl-CoA + CO2 + NADH + H+ (R08549, EC 1.2.1.105). Catalysed by 2-oxoglutarate dehydrogenase E1 component: TH61_04520; dihydrolipoyl dehydrogenase: TH61_04510, TH61_05465, TH61_11930; 2-oxoglutarate dehydrogenase E2 component (dihydrolipoamide succinyltransferase): TH61_04515, TH61_10460.
  L-Glutamate <=> L-Glutamyl-tRNA(Glu). tRNA(Glu) + L-Glutamate + ATP <=> L-Glutamyl-tRNA(Glu) + Diphosphate + AMP (R05578, EC 6.1.1.17). Catalysed by glutamyl-tRNA synthetase: TH61_06700.
  L-Glutamyl-tRNA(Glu) <=> (S)-4-Amino-5-oxopentanoate. L-Glutamyl-tRNA(Glu) + NADPH + H+ <=> (S)-4-Amino-5-oxopentanoate + tRNA(Glu) + NADP+ (R04109, EC 1.2.1.70). Catalysed by glutamyl-tRNA reductase: TH61_00450, TH61_07210.
  (S)-4-Amino-5-oxopentanoate <=> 5-Aminolevulinate. 5-Aminolevulinate <=> (S)-4-Amino-5-oxopentanoate (R02272, EC 5.4.3.8). Catalysed by glutamate-1-semialdehyde 2,1-aminomutase: TH61_13560.
  5-Aminolevulinate <=> Porphobilinogen. 2 5-Aminolevulinate <=> Porphobilinogen + 2 H2O (R00036, EC 4.2.1.24). Catalysed by porphobilinogen synthase: TH61_08225.
  Porphobilinogen <=> Hydroxymethylbilane. 4 Porphobilinogen + H2O <=> Hydroxymethylbilane + 4 Ammonia (R00084, EC 2.5.1.61). Catalysed by hydroxymethylbilane synthase: TH61_11070.
  Hydroxymethylbilane <=> Uroporphyrinogen III. Hydroxymethylbilane <=> Uroporphyrinogen III + H2O (R03165, EC 4.2.1.75). Catalysed by uroporphyrinogen-III synthase: TH61_04920.
  Isocitrate <=> 2-Oxoglutarate. Isocitrate + NAD+ <=> 2-Oxoglutarate + CO2 + NADH + H+ (R00709, EC 1.1.1.41). Catalysed by isocitrate dehydrogenase (NAD+): TH61_07095.
  3-Phospho-D-glycerate <=> 3-Phosphonooxypyruvate. 3-Phospho-D-glycerate + NAD+ <=> 3-Phosphonooxypyruvate + NADH + H+ (R01513, EC 1.1.1.95). Catalysed by D-3-phosphoglycerate dehydrogenase / 2-oxoglutarate reductase: TH61_04710, TH61_13340.
  D-Ribose 5-phosphate <=> 5-Phospho-alpha-D-ribose 1-diphosphate. ATP + D-Ribose 5-phosphate <=> AMP + 5-Phospho-alpha-D-ribose 1-diphosphate (R01049, EC 2.7.6.1). Catalysed by ribose-phosphate pyrophosphokinase: TH61_02955.
  L-Serine <=> O-Acetyl-L-serine. L-Serine + Acetyl-CoA <=> O-Acetyl-L-serine + CoA (R00586, EC 2.3.1.30). Catalysed by serine O-acetyltransferase: TH61_02850.
  Hydrogen sulfide + O-Acetyl-L-serine <=> Acetate + L-Cysteine. O-Acetyl-L-serine + Hydrogen sulfide <=> L-Cysteine + Acetate (R00897, EC 2.5.1.47). Catalysed by cysteine synthase: TH61_02845.
  L-Serine <=> 5,10-Methylenetetrahydromethanopterin. L-Serine + 5,6,7,8-Tetrahydromethanopterin <=> 5,10-Methylenetetrahydromethanopterin + Glycine + H2O (R09099, EC 2.1.2.1). Catalysed by glycine hydroxymethyltransferase: glyA.
  2-Phospho-D-glycerate <=> 3-Phospho-D-glycerate (R01518, EC 5.4.2.11, 5.4.2.12). Catalysed by 2,3-bisphosphoglycerate-independent phosphoglycerate mutase: TH61_06035; 2,3-bisphosphoglycerate-dependent phosphoglycerate mutase: TH61_13385.
  alpha-D-Glucose 6-phosphate <=> beta-D-Fructose 6-phosphate (R02740, EC 5.3.1.9). Catalysed by glucose-6-phosphate isomerase: pgi.
  Homogentisate <=> 4-Maleylacetoacetate. Homogentisate + Oxygen <=> 4-Maleylacetoacetate (R02519, EC 1.13.11.5). Catalysed by homogentisate 1,2-dioxygenase: TH61_08180.
  2,3-Dihydroxytoluene <=> 2-Hydroxy-6-keto-2,4-heptadienoate. 2,3-Dihydroxytoluene + Oxygen <=> 2-Hydroxy-6-keto-2,4-heptadienoate (R04089, EC 1.13.11.2). Catalysed by catechol 2,3-dioxygenase: TH61_07550.
  L-Aspartate 4-semialdehyde <=> (2S,4S)-4-Hydroxy-2,3,4,5-tetrahydrodipicolinate. L-Aspartate 4-semialdehyde + Pyruvate <=> (2S,4S)-4-Hydroxy-2,3,4,5-tetrahydrodipicolinate + H2O (R10147, EC 4.3.3.7). Catalysed by 4-hydroxy-tetrahydrodipicolinate synthase: TH61_15750.
  3-Hydroxypimeloyl-CoA <=> 3-Oxopimeloyl-CoA. 3-Hydroxypimeloyl-CoA + NAD+ <=> 3-Oxopimeloyl-CoA + NADH + H+ (R05305, EC 1.1.1.35). Catalysed by 3-hydroxyacyl-CoA dehydrogenase: TH61_04415.
  3-Oxopimeloyl-CoA <=> Glutaryl-CoA. 3-Oxopimeloyl-CoA + CoA <=> Glutaryl-CoA + Acetyl-CoA (R05586, EC 2.3.1.16). Catalysed by acetyl-CoA acyltransferase: TH61_04410.
  Xanthine <=> Urate. Xanthine + NAD+ + H2O <=> Urate + NADH + H+ (R02103, EC 1.17.1.4). Catalysed by xanthine dehydrogenase YagR molybdenum-binding subunit: TH61_09295; xanthine dehydrogenase YagS FAD-binding subunit: TH61_09300; xanthine dehydrogenase YagT iron-sulfur-binding subunit: TH61_09305.
  Ammonia <=> L-Glutamine. ATP + L-Glutamate + Ammonia <=> ADP + Orthophosphate + L-Glutamine (R00253, EC 6.3.1.2). Catalysed by glutamine synthetase: TH61_15245.
  Acrylic acid <=> Acrylamide. Acrylic acid + Ammonia <=> Acrylamide + H2O (R05551, EC 3.5.1.4). Catalysed by amidase: TH61_12565.
  3'-Phosphoadenylyl sulfate <=> Adenylyl sulfate. 3'-Phosphoadenylyl sulfate + H2O <=> Adenylyl sulfate + Orthophosphate (R00508, EC 3.1.3.7). Catalysed by bifunctional oligoribonuclease and PAP phosphatase NrnA: TH61_09040.
  O-Succinyl-L-homoserine + Hydrogen sulfide <=> L-Homocysteine + Succinate (R01288, EC 2.5.1.-). Catalysed by O-succinylhomoserine sulfhydrylase: TH61_03055.
  Thiosulfate <=> Sulfite. Thiosulfate + Cyanide ion <=> Sulfite + Thiocyanate (R01931, EC 2.8.1.1). Catalysed by thiosulfate/3-mercaptopyruvate sulfurtransferase: TH61_00435.
  UDP-glucose <=> UDP-glucuronate. UDP-glucose + H2O + 2 NAD+ <=> UDP-glucuronate + 2 NADH + 2 H+ (R00286, EC 1.1.1.22). Catalysed by UDPglucose 6-dehydrogenase: TH61_11400.
  Ethanol <=> Acetaldehyde. Ethanol + NADP+ <=> Acetaldehyde + NADPH + H+ (R00746, EC 1.1.1.2). Catalysed by alcohol dehydrogenase (NADP+): TH61_00775.
  D-Fructose 1-phosphate <=> Glycerone phosphate. D-Fructose 1-phosphate <=> Glycerone phosphate + D-Glyceraldehyde (R02568, EC 4.1.2.13). Catalysed by fructose-bisphosphate aldolase, class II: TH61_06215; fructose-bisphosphate aldolase, class I: TH61_02705.
  D-Glucose 1-phosphate <=> alpha-D-Glucose. D-Glucose 1-phosphate + H2O <=> alpha-D-Glucose + Orthophosphate (R00947, EC 3.1.3.10). Catalysed by glucose-1-phosphatase: TH61_17405.
  alpha-D-Glucose <=> beta-D-Glucose (R01602, EC 5.1.3.3). Catalysed by aldose 1-epimerase: TH61_08455.
  beta-D-Glucose <=> D-Glucono-1,5-lactone. beta-D-Glucose + NAD+ <=> D-Glucono-1,5-lactone + NADH + H+ (R01520, EC 1.1.1.47). Catalysed by glucose 1-dehydrogenase: TH61_09925.
  beta-D-Glucose <=> D-Glucono-1,5-lactone. beta-D-Glucose + NADP+ <=> D-Glucono-1,5-lactone + NADPH + H+ (R01521, EC 1.1.1.47). Catalysed by glucose 1-dehydrogenase: TH61_09925.
  beta-D-Glucose <=> beta-D-Glucose 6-phosphate. ATP + beta-D-Glucose <=> ADP + beta-D-Glucose 6-phosphate (R01600, EC 2.7.1.2). Catalysed by glucokinase: TH61_16485.
  alpha-D-Glucose <=> alpha-D-Glucose 6-phosphate. ATP + alpha-D-Glucose <=> ADP + alpha-D-Glucose 6-phosphate (R01786, EC 2.7.1.2). Catalysed by glucokinase: TH61_16485.
  D-Glucose 1-phosphate <=> alpha-D-Glucose 6-phosphate (R00959, EC 5.4.2.2). Catalysed by phosphoglucomutase: TH61_16755.
  Pyridoxamine <=> Pyridoxal. Pyridoxamine + H2O + Oxygen <=> Pyridoxal + Ammonia + Hydrogen peroxide (R01710, EC 1.4.3.5). Catalysed by pyridoxamine 5'-phosphate oxidase: TH61_14950.
  Pyridoxine <=> Pyridoxal. Pyridoxine + Oxygen <=> Pyridoxal + Hydrogen peroxide (R01711, EC 1.4.3.5). Catalysed by pyridoxamine 5'-phosphate oxidase: TH61_14950.
  O-Phospho-L-homoserine <=> L-Threonine. O-Phospho-L-homoserine + H2O <=> L-Threonine + Orthophosphate (R01466, EC 4.2.3.1). Catalysed by threonine synthase: TH61_15105.
  L-Threonine <=> Glycine. L-Threonine <=> Glycine + Acetaldehyde (R00751, EC 4.1.2.48). Catalysed by threonine aldolase: TH61_08490, TH61_13990.
  L-Homoserine <=> O-Succinyl-L-homoserine. Succinyl-CoA + L-Homoserine <=> CoA + O-Succinyl-L-homoserine (R01777, EC 2.3.1.46). Catalysed by homoserine O-acetyltransferase/O-succinyltransferase: TH61_03065, TH61_16705.
  LL-2,6-Diaminoheptanedioate <=> meso-2,6-Diaminoheptanedioate (R02735, EC 5.1.1.7). Catalysed by diaminopimelate epimerase: TH61_09805.
  meso-2,6-Diaminoheptanedioate <=> L-Lysine. meso-2,6-Diaminoheptanedioate <=> L-Lysine + CO2 (R00451, EC 4.1.1.20). Catalysed by diaminopimelate decarboxylase: TH61_16695.
  D-Allose 6-phosphate <=> D-Allulose 6-phosphate (R09030, EC 5.3.1.6). Catalysed by ribose 5-phosphate isomerase B: TH61_05885.
  3-Hydroxy-3-(4-methylpent-3-en-1-yl)glutaryl-CoA <=> 7-Methyl-3-oxo-6-octenoyl-CoA. 3-Hydroxy-3-(4-methylpent-3-en-1-yl)glutaryl-CoA <=> 7-Methyl-3-oxo-6-octenoyl-CoA + Acetate (R08090, EC 4.1.3.4). Catalysed by hydroxymethylglutaryl-CoA lyase: TH61_15760.
  7-Methyl-3-oxo-6-octenoyl-CoA <=> 5-Methylhex-4-enoyl-CoA + Acetyl-CoA. 7-Methyl-3-oxo-6-octenoyl-CoA + CoA <=> 5-Methylhex-4-enoyl-CoA + Acetyl-CoA (R08091, EC 2.3.1.16). Catalysed by acetyl-CoA acyltransferase: TH61_04410.
  (2E)-5-Methylhexa-2,4-dienoyl-CoA <=> 3-Hydroxy-5-methylhex-4-enoyl-CoA. (2E)-5-Methylhexa-2,4-dienoyl-CoA + H2O <=> 3-Hydroxy-5-methylhex-4-enoyl-CoA (R08093, EC 4.2.1.17). Catalysed by enoyl-CoA hydratase: TH61_02240.
  5-Methyl-3-oxo-4-hexenoyl-CoA <=> 3-Methylcrotonyl-CoA. 5-Methyl-3-oxo-4-hexenoyl-CoA + CoA <=> 3-Methylcrotonyl-CoA + Acetyl-CoA (R08095, EC 2.3.1.16). Catalysed by acetyl-CoA acyltransferase: TH61_04410.
  O-Phospho-L-serine <=> 3-Phosphonooxypyruvate. O-Phospho-L-serine + 2-Oxoglutarate <=> 3-Phosphonooxypyruvate + L-Glutamate (R04173, EC 2.6.1.52). Catalysed by phosphoserine aminotransferase: TH61_02135, TH61_04705.
  2,3,4,5-Tetrahydrodipicolinate <=> (2S,4S)-4-Hydroxy-2,3,4,5-tetrahydrodipicolinate. 2,3,4,5-Tetrahydrodipicolinate + NAD+ + H2O <=> (2S,4S)-4-Hydroxy-2,3,4,5-tetrahydrodipicolinate + NADH + H+ (R04198, EC 1.17.1.8). Catalysed by 4-hydroxy-tetrahydrodipicolinate reductase: TH61_13945.
  2,3,4,5-Tetrahydrodipicolinate <=> (2S,4S)-4-Hydroxy-2,3,4,5-tetrahydrodipicolinate. 2,3,4,5-Tetrahydrodipicolinate + NADP+ + H2O <=> (2S,4S)-4-Hydroxy-2,3,4,5-tetrahydrodipicolinate + NADPH + H+ (R04199, EC 1.17.1.8). Catalysed by 4-hydroxy-tetrahydrodipicolinate reductase: TH61_13945.
  2,3,4,5-Tetrahydrodipicolinate <=> N-Succinyl-2-L-amino-6-oxoheptanedioate. Succinyl-CoA + 2,3,4,5-Tetrahydrodipicolinate + H2O <=> CoA + N-Succinyl-2-L-amino-6-oxoheptanedioate (R04365, EC 2.3.1.117). Catalysed by 2,3,4,5-tetrahydropyridine-2,6-dicarboxylate N-succinyltransferase: TH61_14480.
  N-Succinyl-LL-2,6-diaminoheptanedioate <=> N-Succinyl-2-L-amino-6-oxoheptanedioate. N-Succinyl-LL-2,6-diaminoheptanedioate + 2-Oxoglutarate <=> N-Succinyl-2-L-amino-6-oxoheptanedioate + L-Glutamate (R04475, EC 2.6.1.17). Catalysed by acetylornithine/N-succinyldiaminopimelate aminotransferase: TH61_10755.
  3-Sulfocatechol <=> 2-Hydroxymuconate. 3-Sulfocatechol + Oxygen + H2O <=> 2-Hydroxymuconate + Sulfite (R07795, EC 1.13.11.2). Catalysed by catechol 2,3-dioxygenase: TH61_07550.
  Chloroacetaldehyde <=> Chloroacetic acid. Chloroacetaldehyde + NAD+ + H2O <=> Chloroacetic acid + NADH + H+ (R05286, EC 1.2.1.3). Catalysed by aldehyde dehydrogenase (NAD+): TH61_08935.
  trans-3-Chloroallyl aldehyde <=> trans-3-Chloroacrylic acid. trans-3-Chloroallyl aldehyde + H2O <=> trans-3-Chloroacrylic acid + 2 H+ (R05237, EC 1.2.1.3). Catalysed by aldehyde dehydrogenase (NAD+): TH61_08935.
  cis-3-Chloroallyl aldehyde <=> cis-3-Chloroacrylic acid. cis-3-Chloroallyl aldehyde + H2O <=> cis-3-Chloroacrylic acid + 2 H+ (R05238, EC 1.2.1.3). Catalysed by aldehyde dehydrogenase (NAD+): TH61_08935.
  3-Vinylcatechol <=> 2-Hydroxy-6-oxoocta-2,4,7-trienoate. 3-Vinylcatechol + Oxygen <=> 2-Hydroxy-6-oxoocta-2,4,7-trienoate (R05404, EC 1.13.11.2). Catalysed by catechol 2,3-dioxygenase: TH61_07550.
  Benzoylacetyl-CoA <=> Benzoyl-CoA. Benzoylacetyl-CoA + CoA <=> Benzoyl-CoA + Acetyl-CoA (R05506, EC 2.3.1.16). Catalysed by acetyl-CoA acyltransferase: TH61_04410.
  4-Chlorocatechol <=> 5-Chloro-2-hydroxymuconic semialdehyde. 4-Chlorocatechol + Oxygen <=> 5-Chloro-2-hydroxymuconic semialdehyde (R05406, EC 1.13.11.2). Catalysed by catechol 2,3-dioxygenase: TH61_07550.
  2-Phenylacetamide <=> Phenylacetic acid. 2-Phenylacetamide + H2O <=> Phenylacetic acid + Ammonia (R02540, EC 3.5.1.4). Catalysed by amidase: TH61_12565.
  Benzamide <=> Benzoate. Benzamide + H2O <=> Benzoate + Ammonia (R05590, EC 3.5.1.4). Catalysed by amidase: TH61_12565.
  Trinitrotoluene <=> 4-Hydroxylamino-2,6-dinitrotoluene. Trinitrotoluene + 2 NADPH + 2 H+ <=> 4-Hydroxylamino-2,6-dinitrotoluene + 2 NADP+ + H2O (R08014, EC 1.-.-.-). Catalysed by N-ethylmaleimide reductase: TH61_07440.
  Trinitrotoluene <=> 4-Hydroxylamino-2,6-dinitrotoluene. Trinitrotoluene + 2 NADH + 2 H+ <=> 4-Hydroxylamino-2,6-dinitrotoluene + 2 NAD+ + H2O (R08017, EC 1.-.-.-). Catalysed by N-ethylmaleimide reductase: TH61_07440.
  Trinitrotoluene <=> 2-Hydroxylamino-4,6-dinitrotoluene. Trinitrotoluene + 2 NADH + 2 H+ <=> 2-Hydroxylamino-4,6-dinitrotoluene + 2 NAD+ + H2O (R08042, EC 1.-.-.-). Catalysed by N-ethylmaleimide reductase: TH61_07440.
  3,24-Dioxocholest-4-en-26-oyl-CoA <=> 3-Oxochol-4-en-24-oyl-CoA. 3,24-Dioxocholest-4-en-26-oyl-CoA + CoA <=> 3-Oxochol-4-en-24-oyl-CoA + Propanoyl-CoA (R13467, EC 2.3.1.16). Catalysed by acetyl-CoA acyltransferase: TH61_04410.
  3,22-Dioxochol-4-en-24-oyl-CoA <=> 3-Oxopregnene-20-carboxyl-CoA. 3,22-Dioxochol-4-en-24-oyl-CoA + CoA <=> 3-Oxopregnene-20-carboxyl-CoA + Acetyl-CoA (R13471, EC 2.3.1.16). Catalysed by acetyl-CoA acyltransferase: TH61_04410.
  3-[(3aS,4S,5R,7aS)-5-Hydroxy-7a-methyl-1-oxooctahydro-1H-inden-4-yl]-3-oxopropanoyl-CoA <=> (3aS,4S,5R,7aS)-5-Hydroxy-7a-methyl-1-oxooctahydro-1H-indene-4-carboxyl-CoA + Acetyl-CoA. 3-[(3aS,4S,5R,7aS)-5-Hydroxy-7a-methyl-1-oxooctahydro-1H-inden-4-yl]-3-oxopropanoyl-CoA + CoA <=> (3aS,4S,5R,7aS)-5-Hydroxy-7a-methyl-1-oxooctahydro-1H-indene-4-carboxyl-CoA + Acetyl-CoA (R13479, EC 2.3.1.16). Catalysed by acetyl-CoA acyltransferase: TH61_04410.
  9-Carboxy-6-methyl-3,7-dioxononanoyl-CoA <=> 7-Carboxy-4-methyl-5-oxoheptanoyl-CoA. 9-Carboxy-6-methyl-3,7-dioxononanoyl-CoA + CoA <=> 7-Carboxy-4-methyl-5-oxoheptanoyl-CoA + Acetyl-CoA (R13483, EC 2.3.1.16). Catalysed by acetyl-CoA acyltransferase: TH61_04410.

[Other genes on the map]
  TH61_08995: ferredoxin [K04755]
  TH61_11305: ferredoxin [K04755]

[Modules complete in this genome]
  Pentose phosphate pathway, non-oxidative phase, fructose-6P => ribose-5P (M00007)

[Related pathways]
  Glycolysis / Gluconeogenesis; Citrate cycle (TCA cycle); Pentose phosphate pathway; Fructose and mannose metabolism; Ascorbate and aldarate metabolism; Purine metabolism; Glycine, serine and threonine metabolism; Lysine biosynthesis; Lysine degradation; Tyrosine metabolism; Phenylalanine metabolism; Chlorocyclohexane and chlorobenzene degradation; Benzoate degradation; Fluorobenzoate degradation; Inositol phosphate metabolism; Pyruvate metabolism; Xylene degradation; Toluene degradation; Chloroalkane and chloroalkene degradation; Aminobenzoate degradation; Glyoxylate and dicarboxylate metabolism; Nitrotoluene degradation; Styrene degradation; Methane metabolism; Carbon fixation by Calvin cycle; Other carbon fixation pathways; Vitamin B6 metabolism; Nicotinate and nicotinamide metabolism; Pinene, camphor and geraniol degradation; Nitrogen metabolism; Sulfur metabolism
